Staphylococcus_aureus_subsp._aureus_N315_SEED_model (yw595/SEED): Pyruvate metabolism I: anaplerotic reactions, PEP
Organism: Staphylococcus aureus subsp. aureus N315
4 reactions and 4 genes.

1. (S)-Malate:NADP+ oxidoreductase(oxaloacetate-decarboxylating) (rxn00161), EC 1.1.1.39
   NADP + L-Malate => NADPH + CO2 + Pyruvate  (cytosol)
   Genes: peg.1574

2. Pyruvate:carbon-dioxide ligase (ADP-forming) (rxn00250), EC 6.4.1.1
   ATP + Pyruvate + H2CO3 <=> ADP + Phosphate + Oxaloacetate + H+  (cytosol)
   Genes: peg.994

3. ATP:oxaloacetate carboxy-lyase (transphosphorylating) (rxn00247), EC 4.1.1.49
   ATP + Oxaloacetate + H+ => ADP + CO2 + Phosphoenolpyruvate  (cytosol)
   Genes: peg.1660

4. ATP:pyruvate O2-phosphotransferase (rxn00148), EC 2.7.1.40
   ATP + Pyruvate <=> ADP + Phosphoenolpyruvate  (cytosol)
   Genes: peg.1570